Peroxisome - Rickettsia amblyommatis GAT-30V
KEGG pathway ram04146
Organism: Rickettsia amblyommatis GAT-30V (Prokaryotes > Bacteria > Alphaproteobacteria > Rickettsia)
The steps and any description are KEGG's general ones. This genome's genes are matched to them by orthology.
Class: Cellular Processes > Transport and catabolism

Genes
* MCE_02460: isocitrate dehydrogenase [K00031; EC 1.1.1.42]
* MCE_04330: superoxide dismutase, Fe-Mn family [K04564; EC 1.15.1.1]
